cleanWorkspace (franciscozorrilla/Chalmers-iGEM2018): Fatty acid biosynthesis
Organism: an organism or community that the file does not name
22 reactions and 14 genes.

1. acetyl-Coa carboxylase (r_0108), EC 6.3.4.14, 6.4.1.2
   acetyl-CoA + ATP + bicarbonate -> ADP + H+ + malonyl-CoA + phosphate  (system)
   Genes: (KQC45092.1 and KQC41338.1) or KQC41338.1 or KQC41957.1
   Note: Included by getModelFromHomology

2. malonyl-CoA-ACP transacylase (r_0721), EC 2.3.1.39
   malonyl-CoA + ACP1 <-> carboxyacetyl-ACP + CoA  (system)
   Genes: KQC42800.1 and KQC40945.1
   Note: Included by getModelFromHomology

3. B-ketoacyl-ACP synthase (acetoacetyl-ACP) (r_2142), EC 2.3.1.41
   acetyl-ACP + carboxyacetyl-ACP + H+ -> CO2 + ACP1 + acetoacetyl-ACP  (system)
   Genes: KQC44375.1 and KQC42800.1
   Note: Included by getModelFromHomology

4. 3-oxoacyl-ACP reductase (3-hydroxybutanoyl-ACP) (r_2145), EC 1.1.1.100
   H+ + NADPH + acetoacetyl-ACP -> NADP(+) + 3-hydroxybutanoyl-ACP  (system)
   Genes: KQC42680.1
   Note: Included by getModelFromHomology

5. B-ketoacyl-ACP synthase (3-oxo-hexanoyl-ACP) (r_2143), EC 2.3.1.41
   carboxyacetyl-ACP + H+ + butanoyl-ACP -> CO2 + ACP1 + 3-oxo-hexanoyl-ACP  (system)
   Genes: KQC44375.1 and KQC42800.1
   Note: Included by getModelFromHomology

6. 3-oxoacyl-ACP reductase (3-hydroxyhexanoyl-ACP) (r_2146), EC 1.1.1.100
   H+ + NADPH + 3-oxo-hexanoyl-ACP -> NADP(+) + 3-hydroxyhexanoyl-ACP  (system)
   Genes: KQC42680.1
   Note: Included by getModelFromHomology

7. B-ketoacyl-ACP synthase (3-oxo-octanoyl-ACP) (r_2144), EC 2.3.1.41
   carboxyacetyl-ACP + H+ + hexanoyl-ACP -> CO2 + ACP1 + 3-oxo-octanoyl-ACP  (system)
   Genes: KQC44375.1 and KQC42800.1
   Note: Included by getModelFromHomology

8. 3-oxoacyl-ACP reductase (3-hydroxyoctanoyl-ACP) (r_2147), EC 1.1.1.100
   H+ + NADPH + 3-oxo-octanoyl-ACP -> NADP(+) + 3-hydroxyoctanoyl-ACP  (system)
   Genes: KQC42680.1
   Note: Included by getModelFromHomology

9. fatty-acyl-CoA synthase (n-C16:0CoA) (r_2140), EC 2.3.1.86
   acetyl-CoA + 21 H+ + 7 malonyl-CoA + 14 NADPH -> 7 CO2 + 7 CoA + 7 H2O + 14 NADP(+) + palmitoyl-CoA  (system)
   Genes: KQC42790.1 and KQC40410.1
   Note: Included by getModelFromHomology

10. fatty-acid--CoA ligase (hexadecanoate) (r_0402), EC 6.2.1.3
   ATP + CoA + palmitate <-> AMP + diphosphate + palmitoyl-CoA  (system)
   Genes: KQC40859.1 or KQC41996.1 or KQC43218.1 or KQC44326.1
   Note: Included by getModelFromHomology

11. fatty-acyl-CoA synthase (n-C18:0CoA) (r_2141), EC 2.3.1.86
   acetyl-CoA + 24 H+ + 8 malonyl-CoA + 16 NADPH -> 8 CO2 + 8 CoA + 8 H2O + 16 NADP(+) + stearoyl-CoA  (system)
   Genes: KQC42790.1 and KQC40410.1
   Note: Included by getModelFromHomology

12. fatty-acid--CoA ligase (octadecanoate), ER membrane (r_2198), EC 6.2.1.3
   ATP + CoA + stearate <-> AMP + diphosphate + stearoyl-CoA  (system)
   Genes: KQC40859.1 or KQC41996.1 or KQC43218.1 or KQC44326.1
   Note: Included by getModelFromHomology

13. fatty-acid--CoA ligase (decanoate) (r_0399), EC 6.2.1.3
   ATP + CoA + decanoate <-> AMP + decanoyl-CoA + diphosphate  (system)
   Genes: KQC44326.1
   Note: Included by getModelFromHomology

14. fatty-acid--CoA ligase (dodecanoate) (r_0400), EC 6.2.1.3
   ATP + CoA + laurate <-> AMP + diphosphate + lauroyl-CoA  (system)
   Genes: KQC40859.1 or KQC41996.1 or KQC43218.1 or KQC44326.1
   Note: Included by getModelFromHomology

15. fatty-acid--CoA ligase (octanoate) (r_0410), EC 6.2.1.3
   ATP + CoA + octanoate <-> AMP + diphosphate + octanoyl-CoA  (system)
   Genes: KQC44326.1
   Note: Included by getModelFromHomology

16. fatty-acid--CoA ligase (tetradecanoate) (r_0412), EC 6.2.1.3
   ATP + CoA + myristate <-> AMP + diphosphate + myristoyl-CoA  (system)
   Genes: KQC40859.1 or KQC41996.1 or KQC43218.1 or KQC44326.1
   Note: Included by getModelFromHomology

17. fatty-acid--CoA ligase (hexadecenoate), ER membrane (r_2197), EC 6.2.1.3
   ATP + CoA + palmitoleate <-> AMP + diphosphate + palmitoleoyl-CoA(4-)  (system)
   Genes: KQC40859.1 or KQC41996.1 or KQC43218.1 or KQC44326.1
   Note: Included by getModelFromHomology

18. fatty-acid--CoA ligase (octadecenoate), ER membrane (r_2199), EC 6.2.1.3
   ATP + CoA + oleate <-> AMP + diphosphate + oleoyl-CoA  (system)
   Genes: KQC40859.1 or KQC41996.1 or KQC43218.1 or KQC44326.1
   Note: Included by getModelFromHomology

19. fatty-acid--CoA ligase (arachidate), cell envelope (r_2209), EC 6.2.1.3
   ATP + CoA + arachidate <-> AMP + diphosphate + icosanoyl-CoA  (system)
   Genes: KQC40859.1 or KQC41996.1 or KQC43218.1
   Note: Included by getModelFromHomology

20. fatty-acid--CoA ligase (behenate), cell envelope (r_2210), EC 6.2.1.3
   ATP + CoA + behenate <-> AMP + diphosphate + docosanoyl-CoA  (system)
   Genes: KQC40859.1 or KQC41996.1 or KQC43218.1 or KQC45457.1
   Note: Included by getModelFromHomology

21. fatty-acid--CoA ligase (lignoceric acid), cell envelope (r_2211), EC 6.2.1.3
   ATP + CoA + lignoceric acid <-> AMP + diphosphate + tetracosanoyl-CoA  (system)
   Genes: KQC40859.1 or KQC41996.1 or KQC43218.1 or KQC45457.1
   Note: Included by getModelFromHomology

22. fatty-acid--CoA ligase (cerotic acid), cell envelope (r_2212), EC 6.2.1.3
   ATP + cerotic acid + CoA <-> AMP + diphosphate + hexacosanoyl-CoA  (system)
   Genes: KQC40859.1 or KQC41996.1 or KQC43218.1 or KQC45457.1
   Note: Included by getModelFromHomology